One subsystem of miBC2022_Anaerotardibacter_muris_CLA_AA_M13-draft (thh32/MiMiC2), a genome-scale metabolic model of an organism or community that the file does not name: 6 reactions and 2 genes.

1. Carbamoyl-phosphate:L-ornithine carbamoyltransferase, EC 2.1.3.3
   Ornithine + Carbamoylphosphate ⇌ H+ + Phosphate + Citrulline  (cytosol)
   Genes: NODE_3_length_236490_cov_50.923722_78265_79242
   KEGG R01398; MetaNetX MNXR102137

2. trans-4-Hydroxy-L-proline:NAD+ 5-oxidoreductase, EC 1.5.1.2
   NAD + trans-4-Hydroxy-L-proline → 2 H+ + NADH + 3-Hydroxy-L-1-pyrroline-5-carboxylate  (cytosol)
   Genes: NODE_2_length_297936_cov_54.711142_237443_238231
   KEGG R03291; MetaNetX MNXR100698

3. trans-4-Hydroxy-L-proline:NADP+ 5-oxidoreductase, EC 1.5.1.2
   NADP + trans-4-Hydroxy-L-proline → 2 H+ + NADPH + 3-Hydroxy-L-1-pyrroline-5-carboxylate  (cytosol)
   Genes: NODE_2_length_297936_cov_54.711142_237443_238231
   KEGG R03293; MetaNetX MNXR100699

4. L-Proline:NAD+ 5-oxidoreductase, EC 1.5.1.2
   2 H+ + NADH + 1-Pyrroline-5-carboxylate → NAD + L-Proline  (cytosol)
   Genes: NODE_2_length_297936_cov_54.711142_237443_238231
   KEGG R01248; MetaNetX MNXR102303

5. proline oxidase, EC 1.5.1.2
   L-Proline + Ubiquinone-8 → H+ + 1-Pyrroline-5-carboxylate + Ubiquinol-8  (cytosol)
   Genes: NODE_2_length_297936_cov_54.711142_237443_238231

6. L-Proline:NADP+ 5-oxidoreductase, EC 1.5.1.2
   2 H+ + NADPH + 1-Pyrroline-5-carboxylate → NADP + L-Proline  (cytosol)
   Genes: NODE_2_length_297936_cov_54.711142_237443_238231
   KEGG R01251; MetaNetX MNXR102302

Genes: NODE_2_length_297936_cov_54.711142_237443_238231, NODE_3_length_236490_cov_50.923722_78265_79242

Subsystem: PWY-8187